One subsystem of Pre-synaptic neuron GSMM (SchroederLabWSU/ecMMU1868-TPS), a genome-scale metabolic model of Mus musculus: 16 reactions and 2 genes.

1. 24R-Vitamin D-25-hydroxylase (D2)
   25-Hydroxyvitamin D2 [mitochondrion] + Proton [mitochondrion] + Nicotinamide Adenine Dinucleotide Phosphate - Reduced [mitochondrion] + Oxygen [mitochondrion] + 7.89753 prot_Q3TP55 [cytoplasm] -> 24R,25-Dihyoxyvitamin D2 [mitochondrion] + Water [mitochondrion] + Nicotinamide Adenine Dinucleotide Phosphate [mitochondrion]
   Genes: Cyp24a1

2. 1-alpha-Vitamin D-24,25-hydroxylase (D2)
   24R,25-Dihyoxyvitamin D2 [mitochondrion] + Proton [mitochondrion] + Nicotinamide Adenine Dinucleotide Phosphate - Reduced [mitochondrion] + Oxygen [mitochondrion] + 0.912804 prot_standard [cytoplasm] -> 1-Alpha,24R,25-Trihydroxyvitamin D2 [mitochondrion] + Water [mitochondrion] + Nicotinamide Adenine Dinucleotide Phosphate [mitochondrion]

3. 24R-Vitamin D-25-hydroxylase (D3), EC 1.14.13.126
   Calcidiol [mitochondrion] + Proton [mitochondrion] + Nicotinamide Adenine Dinucleotide Phosphate - Reduced [mitochondrion] + Oxygen [mitochondrion] + 7.89753 prot_Q3TP55 [cytoplasm] -> (24R)-24,25-Dihydroxycalciol [mitochondrion] + Water [mitochondrion] + Nicotinamide Adenine Dinucleotide Phosphate [mitochondrion]
   Genes: Cyp24a1

4. 1-alpha-Vitamin D-25-hydroxylase (D2)
   25-Hydroxyvitamin D2 [mitochondrion] + Proton [mitochondrion] + Nicotinamide Adenine Dinucleotide Phosphate - Reduced [mitochondrion] + Oxygen [mitochondrion] + 19.0464 prot_O35084 [cytoplasm] -> 1-Alpha,25-Dihydroxyvitamin D2 [mitochondrion] + Water [mitochondrion] + Nicotinamide Adenine Dinucleotide Phosphate [mitochondrion]
   Genes: Cyp27b1

5. 1-alpha,24R,25-Vitamin D-hydroxylase (D2)
   1-Alpha,25-Dihydroxyvitamin D2 [mitochondrion] + Proton [mitochondrion] + Nicotinamide Adenine Dinucleotide Phosphate - Reduced [mitochondrion] + Oxygen [mitochondrion] + 0.912804 prot_standard [cytoplasm] -> 1-Alpha,24R,25-Trihydroxyvitamin D2 [mitochondrion] + Water [mitochondrion] + Nicotinamide Adenine Dinucleotide Phosphate [mitochondrion]

6. 1-alpha-Vitamin D-25-hydroxylase (D3)
   Calcidiol [mitochondrion] + Proton [mitochondrion] + Nicotinamide Adenine Dinucleotide Phosphate - Reduced [mitochondrion] + Oxygen [mitochondrion] + 16.9761 prot_O35084 [cytoplasm] -> Calcitriol [mitochondrion] + Water [mitochondrion] + Nicotinamide Adenine Dinucleotide Phosphate [mitochondrion]
   Genes: Cyp27b1

7. 1-alpha hydroxylation of 25-hydroxy vitamin D
   Calcidiol + Proton + Nicotinamide Adenine Dinucleotide Phosphate - Reduced + Oxygen + 16.9761 prot_O35084 -> Calcitriol + Water + Nicotinamide Adenine Dinucleotide Phosphate  (cytoplasm)
   Genes: Cyp27b1

8. Vitamin D3 25-hydroxylase, EC 1.14.13.159
   Proton + Nicotinamide Adenine Dinucleotide Phosphate - Reduced + Oxygen + 0.912804 prot_standard + Calciol -> Calcidiol + Water + Nicotinamide Adenine Dinucleotide Phosphate  (cytoplasm)

9. RE2240, EC 1.14.13.126
   Calcidiol + Proton + Nicotinamide Adenine Dinucleotide Phosphate - Reduced + Oxygen + 0.912804 prot_standard -> (24R)-24,25-Dihydroxycalciol + Water + Nicotinamide Adenine Dinucleotide Phosphate  (cytoplasm)

10. HMR 2114
   Cholesta-5,7-Dien-3Beta-Ol + 0.912804 prot_standard -> Calciol  (cytoplasm)

11. Vitamin D3 formation (reversible)
   0.912804 prot_standard + Calciol -> Previtamin D3  (cytoplasm)

12. Previtamin D3 formation (reversible)
   Previtamin D3 + 0.912804 prot_standard -> Cholesta-5,7-Dien-3Beta-Ol  (cytoplasm)

13. Previtamin D3 formation
   Cholesta-5,7-Dien-3Beta-Ol + 0.912804 prot_standard -> Previtamin D3  (cytoplasm)

14. Tachysterol 3 formation
   Previtamin D3 + 0.912804 prot_standard -> Tachysterol 3  (cytoplasm)

15. Tachysterol 3 formation (reversible)
   0.912804 prot_standard + Tachysterol 3 -> Previtamin D3  (cytoplasm)

16. Vitamin D3 formation
   Previtamin D3 + 0.912804 prot_standard -> Calciol  (cytoplasm)

Subsystem: Vitamin D metabolism